# Glutathione metabolism - Pseudomonas sp. W03
KEGG pathway pswo00480
Organism: Pseudomonas sp. W03 (Prokaryotes > Bacteria > other Gammaproteobacteria > Pseudomonas)
Derived from the reference map by orthology, which does not show that the pathway is active here.
Class: Metabolism > Metabolism of other amino acids

Glutathione biosynthesis, glutamate => glutathione (module M00118, complete in this genome):
1) L-Glutamate => gamma-L-Glutamyl-L-cysteine. ATP + L-Glutamate + L-Cysteine <=> ADP + Orthophosphate + gamma-L-Glutamyl-L-cysteine (R00894, EC 6.3.2.2). Catalysed by glutamate---cysteine ligase: gshA (SD196_25700).
2) gamma-L-Glutamyl-L-cysteine => Glutathione. ATP + gamma-L-Glutamyl-L-cysteine + Glycine <=> ADP + Orthophosphate + Glutathione (R00497, EC 6.3.2.3). Catalysed by glutathione synthase: gshB (SD196_01960).

Further reactions:
* 5-Oxoproline => L-Glutamate. ATP + 5-Oxoproline + 2 H2O <=> ADP + Orthophosphate + L-Glutamate (R00251, EC 3.5.2.9). Catalysed by 5-oxoprolinase (ATP-hydrolysing) subunit A: SD196_02385, SD196_04935; 5-oxoprolinase (ATP-hydrolysing) subunit B: pxpB (SD196_04940).
* NADPH + Glutathione disulfide => NADP+ + Glutathione. 2 Glutathione + NADP+ <=> Glutathione disulfide + NADPH + H+ (R00115, EC 1.8.1.7). Catalysed by glutathione reductase (NADPH): gorA (SD196_11410).
* Glutathione => Glutathione disulfide. Hydrogen peroxide + 2 Glutathione <=> Glutathione disulfide + 2 H2O (R00274, EC 1.11.1.9). Catalysed by glutathione peroxidase: SD196_07655, SD196_18125, SD196_22115.
* Glutathione => Cys-Gly + L-Glutamate. Glutathione + H2O <=> Cys-Gly + L-Glutamate (R00494, EC 3.4.19.13). Catalysed by gamma-glutamyltranspeptidase / glutathione hydrolase: SD196_00765, SD196_01720, ggt (SD196_04155), SD196_12410.
* Cys-Gly => Glycine + L-Cysteine. Cys-Gly + H2O <=> L-Cysteine + Glycine (R00899, EC 3.4.11.1, 3.4.11.2). Catalysed by leucyl aminopeptidase: SD196_21415; aminopeptidase N: pepN (SD196_19130).
* Glutathione + L-Amino acid => (5-L-Glutamyl)-L-amino acid + Cys-Gly. Glutathione + L-Amino acid <=> Cys-Gly + (5-L-Glutamyl)-L-amino acid (R01262, EC 2.3.2.2). Catalysed by gamma-glutamyltranspeptidase / glutathione hydrolase: SD196_00765, SD196_01720, ggt, SD196_12410.
* RX + Glutathione => R-S-Glutathione. RX + Glutathione <=> Halide + R-S-Glutathione (R03522, EC 2.5.1.18). Catalysed by glutathione S-transferase: SD196_02315, SD196_03250, SD196_05485, SD196_06715, SD196_10355, SD196_11940, SD196_16755, SD196_18025, SD196_18100, SD196_18915.
* R-S-Glutathione => R-S-Cysteinylglycine + L-Glutamate. R-S-Glutathione + H2O <=> R-S-Cysteinylglycine + L-Glutamate (R03916, EC 2.3.2.2). Catalysed by gamma-glutamyltranspeptidase / glutathione hydrolase: SD196_00765, SD196_01720, ggt, SD196_12410.
* R-S-Cysteinylglycine => S-Substituted L-cysteine + Glycine. R-S-Cysteinylglycine + H2O <=> S-Substituted L-cysteine + Glycine (R04951, EC 3.4.11.1, 3.4.11.2). Catalysed by leucyl aminopeptidase: SD196_21415; aminopeptidase N: pepN.
* Glutathione <=> Cys-Gly + 5-Oxoproline (R11861, EC 4.3.2.7). Catalysed by glutathione-specific gamma-glutamylcyclotransferase: SD196_00830.
* NADP+ => NADPH. Isocitrate + NADP+ <=> 2-Oxoglutarate + CO2 + NADPH + H+ (R00267, EC 1.1.1.42). Catalysed by isocitrate dehydrogenase: icd (SD196_16330), SD196_16335.
* NADP+ => NADPH. beta-D-Glucose 6-phosphate + NADP+ <=> D-Glucono-1,5-lactone 6-phosphate + NADPH + H+ (R02736, EC 1.1.1.363, 1.1.1.49). Catalysed by glucose-6-phosphate 1-dehydrogenase: zwf (SD196_19485), zwf (SD196_26985).
* L-Ornithine => Putrescine. L-Ornithine <=> Putrescine + CO2 (R00670, EC 4.1.1.17). Catalysed by ornithine decarboxylase: SD196_04900.
* Putrescine => Spermidine. S-Adenosylmethioninamine + Putrescine <=> 5'-Methylthioadenosine + Spermidine (R01920, EC 2.5.1.16). Catalysed by spermidine synthase: speE (SD196_10460), speE (SD196_12325).
* Cadaverine => Aminopropylcadaverine. S-Adenosylmethioninamine + Cadaverine <=> 5'-Methylthioadenosine + Aminopropylcadaverine (R08359, EC 2.5.1.16). Catalysed by spermidine synthase: speE.

Modules complete in this genome:
* Glutathione biosynthesis, glutamate => glutathione (M00118)
